Nucleotide interconversion in Bifidobacterium catenulatum DSM 16992
Subsystem of AGORA 1.03 Bifidobacterium catenulatum DSM 16992, a genome-scale metabolic model of Bifidobacterium catenulatum DSM 16992. It holds 51 reactions and 21 genes.

reaction | equation | compartment | EC | gene rule | PMID
Adenylate Kinase | AMP + ATP <-> 2 ADP | cytosol | 2.7.4.3 | 566552.4.peg.1316 | -
adenylate kinase (Inorganic triphosphate) | AMP + triphosphate(5-) <-> ADP + Diphosphate | cytosol | 2.7.4.3 | 566552.4.peg.1316 | -
Adentylate Kinase (GTP) | AMP + GTP <-> ADP + GDP | cytosol | 2.7.4.10, 2.7.4.4 | 566552.4.peg.1316 | -
Adenylate Cyclase | ATP -> 3,5-cyclic AMP(1-) + Diphosphate | cytosol | 4.6.1.1 | 566552.4.peg.61 | -
ADPribose Diphosphatase | ADPribose + H2O -> AMP + 2 H+ + alpha-D-Ribose 5-phosphate | cytosol | 3.6.1.13 | 566552.4.peg.887 | -
Adenylosuccinate Synthase | L-aspartate(1-) + GTP + IMP -> N6-(1,2-Dicarboxyethyl)-AMP + GDP + 2 H+ + phosphate | cytosol | 6.3.4.4 | 566552.4.peg.79 | -
3, 5-Bisphosphate Nucleotidase | H2O + adenosine 3,5-bismonophosphate(4-) -> AMP + phosphate | cytosol | 3.1.3.7, 3.1.3.97 | - | -
CMP nucleosidase | CMP + H2O -> cytosine + alpha-D-Ribose 5-phosphate | cytosol | 3.2.2.10 | - | -
ATPcytidine 5-Phosphotransferase | ATP + Cytidine -> ADP + CMP + H+ | cytosol | 2.7.1.213, 2.7.1.48 | 566552.4.peg.1682 | -
cytidine kinase (GTP) | Cytidine + GTP -> CMP + GDP + H+ | cytosol | 2.7.1.213, 2.7.1.48 | 566552.4.peg.1682 | -
Deoxyguanylate Kinase (dGMP:ATP) | ATP + dGMP <-> ADP + dGDP | cytosol | 2.7.4.12, 2.7.4.13, 2.7.4.8 | 566552.4.peg.1598 | -
adenylate kinase (dGTP) | AMP + dGTP <-> ADP + dGDP | cytosol | - | 566552.4.peg.1316 | -
Nucleoside-Diphosphate Kinase (ATP:dGDP) | ATP + dGDP <-> ADP + dGTP | cytosol | 2.7.4.6 | - | -
Guanosine ribohydrolase | Guanosine + H2O -> Guanine + D-ribose | cytosol | 3.2.2.1, 3.2.2.8 | 566552.4.peg.256 or 566552.4.peg.338 | -
IMP Dehydrogenase | H2O + IMP + NAD+ -> H+ + NADH + Xanthosine 5-phosphate | cytosol | 1.1.1.205 | 566552.4.peg.1182 or 566552.6.peg.718 | -
GMP Synthase | ATP + L-glutamine + H2O + Xanthosine 5-phosphate -> AMP + L-glutamate(1-) + GMP + 2 H+ + Diphosphate | cytosol | 6.3.5.2 | 566552.6.peg.1473 or 566552.4.peg.862 | -
Guanylate Kinase (GMP:ATP) | ATP + GMP <-> ADP + GDP | cytosol | 2.7.4.8 | 566552.4.peg.1598 | -
guanylate kinase (GMPdATP) | dATP + GMP <-> dADP + GDP | cytosol | 2.7.4.8 | 566552.4.peg.1598 | -
adenylate kinase (dATP) | AMP + dATP <-> ADP + dADP | cytosol | - | 566552.4.peg.1316 | -
Nucleoside-Diphosphate Kinase (ATP:dADP) | ATP + dADP <-> ADP + dATP | cytosol | 2.7.4.6 | - | -
ATP:AMP Phosphotransferase Ec:2.7.4.11 | ATP + dAMP(2-) <-> ADP + dADP | cytosol | - | 566552.4.peg.1316 | -
Inosine hydrolase | H2O + Inosine -> Hypoxanthine + D-ribose | cytosol | 3.2.2.1, 3.2.2.2, 3.2.2.8 | 566552.4.peg.256 or 566552.4.peg.338 | -
Nucleoside-Diphosphate Kinase (ATP:GDP) | ATP + GDP <-> ADP + GTP | cytosol | 2.7.4.6 | - | -
Nucleoside-Diphosphate Kinase (ATP:UDP) | ATP + UDP <-> ADP + UTP | cytosol | 2.7.4.6 | - | -
CTP Synthase (NH3) | ATP + Ammonium + UTP -> ADP + CTP + 2 H+ + phosphate | cytosol | 6.3.4.2 | 566552.4.peg.837 | -
adenylate kinase (CTP) | AMP + CTP <-> ADP + CDP | cytosol | - | 566552.4.peg.1316 | -
Nucleoside-Diphosphate Kinase (ATP:CDP) | ATP + CDP <-> ADP + CTP | cytosol | 2.7.4.6 | - | -
dCTP deaminase | CTP + H2O + H+ -> Ammonium + UTP | cytosol | 3.5.4.13 | 566552.4.peg.971 | -
UTPcytidine 5-phosphotransferase | Cytidine + UTP -> CMP + H+ + UDP | cytosol | - | 566552.4.peg.1682 | -
ribonucleoside-triphosphate reductase (UTP) | Reduced thioredoxin + UTP -> dUTP + H2O + Oxidized thioredoxin | cytosol | 1.17.4.2 | 566552.4.peg.274 | -
adenylate kinase (dUTP) | AMP + dUTP <-> ADP + dUDP | cytosol | - | 566552.4.peg.1316 | -
Nucleoside-Diphosphate Kinase (ATP:dUDP) | ATP + dUDP <-> ADP + dUTP | cytosol | 2.7.4.6 | - | -
ATP:dUMP Phosphotransferase | ATP + dUMP <-> ADP + dUDP | cytosol | - | 566552.4.peg.599 | -
Uridine triphosphate:AMP phosphotransferase | AMP + UTP <-> ADP + UDP | cytosol | - | 566552.4.peg.1316 | -
ribonucleoside-triphosphate reductase (CTP) | CTP + Reduced thioredoxin -> dCTP + H2O + Oxidized thioredoxin | cytosol | 1.17.4.2 | 566552.4.peg.274 | -
adenylate kinase (dCTP) | AMP + dCTP <-> ADP + dCDP | cytosol | - | 566552.4.peg.1316 | -
Nucleoside-Diphosphate Kinase (ATP:dCDP) | ATP + dCDP <-> ADP + dCTP | cytosol | 2.7.4.6 | - | -
dCTP deaminase | dCTP + H2O + H+ -> dUTP + Ammonium | cytosol | 3.5.4.13 | 566552.4.peg.971 | -
Ribonucleoside-Diphosphate Reductase (CDP) | CDP + Reduced thioredoxin -> dCDP + H2O + Oxidized thioredoxin | cytosol | 1.17.4.1 | 566552.4.peg.810 and 566552.4.peg.811 and 566552.4.peg.812 | -
Nucleoside-Diphosphate Kinase (ATP:IDP) | ATP + IDP(3-) <-> ADP + ITP(3-) | cytosol | 2.7.4.6 | - | -
Ribonucleoside-Diphosphate Reductase (ADP) | ADP + Reduced thioredoxin -> dADP + H2O + Oxidized thioredoxin | cytosol | 1.17.4.1 | 566552.4.peg.810 and 566552.4.peg.811 and 566552.4.peg.812 | -
Ribonucleoside-Diphosphate Reductase (GDP) | GDP + Reduced thioredoxin -> dGDP + H2O + Oxidized thioredoxin | cytosol | 1.17.4.1 | 566552.4.peg.810 and 566552.4.peg.811 and 566552.4.peg.812 | -
Ribonucleoside-Diphosphate Reductase (UDP) | Reduced thioredoxin + UDP -> dUDP + H2O + Oxidized thioredoxin | cytosol | 1.17.4.1 | 566552.4.peg.810 and 566552.4.peg.811 and 566552.4.peg.812 | -
ribonucleoside-triphosphate reductase (ATP) | ATP + Reduced thioredoxin -> dATP + H2O + Oxidized thioredoxin | cytosol | 1.17.4.2 | 566552.4.peg.274 | -
ribonucleoside-triphosphate reductase (GTP) | GTP + Reduced thioredoxin -> dGTP + H2O + Oxidized thioredoxin | cytosol | 1.17.4.2 | 566552.4.peg.274 | -
Thymidylate Synthase | dUMP + 5,10-Methylenetetrahydrofolate -> 7,8-Dihydrofolate + dTMP | cytosol | 2.1.1.45 | 566552.4.peg.1128 | -
DTMP Kinase | ATP + dTMP -> ADP + dTDP | cytosol | 2.7.4.12, 2.7.4.13, 2.7.4.9 | 566552.4.peg.1507 | -
adenylate kinase (dTTP) | AMP + dTTP <-> ADP + dTDP | cytosol | - | 566552.4.peg.1316 | -
Nucleoside-Diphosphate Kinase (ATP:dTDP) | ATP + dTDP <-> ADP + dTTP | cytosol | 2.7.4.6 | - | -
UMP Kinase | ATP + UMP <-> ADP + UDP | cytosol | 2.7.4.14, 2.7.4.22, 2.7.4.4 | 566552.4.peg.599 | -
Xanthosine hydrolase | H2O + xanthosine -> D-ribose + Xanthine | cytosol | 3.2.2.1 | 566552.4.peg.256 or 566552.4.peg.338 | -